Clostridium difficile R20291 (klfurtado/2024_Cdiff_Mucus_Paper): Nicotinate and nicotinamide metabolism
Organism: Clostridioides difficile R20291
7 reactions and 8 genes.
The model file names no subsystems; reactions are grouped by the subsystem or pathway that their identifiers have in BiGG, VMH, KEGG or MetaCyc, so a group may be only a fragment of its pathway.

1. glycerone phosphate:iminosuccinate alkyltransferase (cyclizing), EC 2.5.1.72
   Glycerone-phosphate + Iminoaspartate => 2 H2O + Phosphate + Quinolinate  (cytosol)
   Genes: 645463.3.peg.2409

2. Nicotinate-nucleotide:pyrophosphate phosphoribosyltransferase (carboxylating), EC 2.4.2.19
   H+ + PRPP + Quinolinate => CO2 + PPi + Nicotinate ribonucleotide  (cytosol)
   Genes: 645463.3.peg.2407 or 645463.3.peg.2367

3. Nicotinamide-D-ribonucleotide amidohydrolase, EC 3.5.1.42
   NH3 + Nicotinate ribonucleotide => H2O + Nicotinamide ribonucleotide  (cytosol)

4. Nicotinamide ribonucleotide phosphohydrolase, EC 3.1.3.5
   H2O + Nicotinamide ribonucleotide => Phosphate + N-Ribosylnicotinamide  (cytosol)
   Genes: 645463.3.peg.2583

5. N-Ribosylnicotinamide:orthophosphate ribosyltransferase, EC 2.4.2.1
   Phosphate + N-Ribosylnicotinamide => H+ + Nicotinamide + Ribose 1-phosphate  (cytosol)
   Genes: 645463.3.peg.1129 or 645463.3.peg.1129

6. ATP:nicotinamide-nucleotide adenylyltransferase, EC 2.7.7.1, 2.7.7.18
   ATP + Nicotinamide ribonucleotide => NAD + PPi  (cytosol)
   Genes: 645463.3.peg.2826 or 645463.3.peg.2572

7. ATP:NAD+ 2'-phosphotransferase, EC 2.7.1.23
   ATP + NAD => NADP + ADP + H+  (cytosol)
   Genes: 645463.3.peg.971